AGORA2 Escherichia coli P0305260 10: Cholesterol metabolism
Organism: Escherichia coli P0305260 10
4 reactions and 3 genes.

reaction | equation | compartment | EC | gene rule | PMID
Dimethylallyltranstransferase | Dimethylallyl diphosphate + Isopentenyl diphosphate -> Geranyl diphosphate + Diphosphate | cytosol | 2.5.1.1 | unknown gene and ECP030526010_RS17335 and unknown gene and ECP030526010_RS02545 | -
Geranyltranstransferase | Geranyl diphosphate + Isopentenyl diphosphate -> Farnesyl diphosphate + Diphosphate | cytosol | 2.5.1.10 | unknown genes and ECP030526010_RS17335 and ECP030526010_RS02545 | -
Farnesyltranstransferase | Farnesyl diphosphate + Isopentenyl diphosphate -> 2-trans,6-trans,10-trans-geranylgeranyl diphosphate(3-) + Diphosphate | cytosol | 2.5.1.29 | ECP030526010_RS17335 | -
Farnesyltranstransferase (Trans, Trans, Cis-Geranylgeranyl Diphosphate-Generating) | Farnesyl diphosphate + Isopentenyl diphosphate -> Diphosphate + trans,trans,cis-Geranylgeranyl diphosphate | cytosol | 2.5.1.- | ECP030526010_RS00820 | -

Genes: ECP030526010_RS17335, ECP030526010_RS02545, ECP030526010_RS00820